# De Novo Triacylglycerol Biosynthesis TG(14:0/16:1(9Z)/18:2(9Z,12Z)) (SMP0064014, PW065024)

Organism: Mus musculus
Category: Metabolic

## Reactions and transport
1. NADH + Dihydroxyacetone phosphate + Hydrogen Ion => NAD + Glycerol 3-phosphate; enzyme: Glycerol-3-phosphate dehydrogenase [NAD(+)], cytoplasmic (Gpd1)
2. Tetradecanoyl-CoA + Glycerol 3-phosphate => Coenzyme A + LPA(14:0/0:0); enzyme: Glycerol-3-phosphate acyltransferase 1, mitochondrial (Gpam)
3. Transport: LPA(14:0/0:0) [Mitochondrial Outer Membrane] => LPA(14:0/0:0) [Endoplasmic Reticulum Membrane]
4. LPA(14:0/0:0) + Palmitoleyl-CoA => Coenzyme A + PA(14:0/16:1(9Z)); enzyme: 1-acyl-sn-glycerol-3-phosphate acyltransferase beta (Agpat2)
5. Water + PA(14:0/16:1(9Z)) => DG(14:0/16:1(9Z)/0:0) + Phosphate; enzyme: Phosphatidate phosphatase LPIN1 (Lpin1)
6. Linoleoyl-CoA + DG(14:0/16:1(9Z)/0:0) => TG(14:0/16:1(9Z)/18:2(9Z,12Z)) + Coenzyme A; enzyme: Diacylglycerol O-acyltransferase 1 (Dgat1)

## Linked pathways
Glycolysis via Dihydroxyacetone phosphate

## Proteins
Diacylglycerol O-acyltransferase 1 (Dgat1, Q9Z2A7); Glycerol-3-phosphate acyltransferase 1, mitochondrial (Gpam, Q61586); Phosphatidate phosphatase LPIN1 (Lpin1, Q91ZP3); 1-acyl-sn-glycerol-3-phosphate acyltransferase beta (Agpat2, Q8K3K7); Glycerol-3-phosphate dehydrogenase [NAD(+)], cytoplasmic (Gpd1, P13707)

## Metabolites
Coenzyme A; DG(14:0/16:1(9Z)/0:0); Dihydroxyacetone phosphate; Glycerol 3-phosphate; Hydrogen Ion; LPA(14:0/0:0); Linoleoyl-CoA; NAD; NADH; PA(14:0/16:1(9Z)); Palmitoleyl-CoA; Phosphate; TG(14:0/16:1(9Z)/18:2(9Z,12Z)); Tetradecanoyl-CoA; Water

## Summary
A triglyceride (TG, triacylglycerol, TAG, or triacylglyceride) is an ester derived from glycerol and three fatty acids. Triglycerides are the main constituents of body fat in humans and other animals, as well as vegetable fat. They are also present in the blood to enable the bidirectional transference of adipose fat and blood glucose from the liver, and are a major component of human skin oils (Wikipedia). De novo biosynthesis of triglycerides is also known as the phosphatidic acid pathway, and it is mainly associated with the liver and adipose tissue. All membrane-localized enzymes are coloured dark green in the image. First, dihydroxyacetone phosphate (or glycerone phosphate) from glycolysis is used by the cytosolic enzyme glycerol-3-phosphate dehydrogenase [NAD(+)] to synthesize sn-glycerol 3-phosphate. Second, the mitochondrial outer membrane enzyme glycerol-3-phosphate acyltransferase esterifies an acyl-group to the sn-1 position of sn-glycerol 3-phosphate to form 1-acyl-sn-glycerol 3-phosphate (lysophosphatidic acid or LPA). The next three steps are localized to the endoplasmic reticulum membrane. The enzyme 1-acyl-sn-glycerol-3-phosphate acyltransferase converts LPA into phosphatidic acid (1,2-diacyl-sn-glycerol 3-phosphate) by esterifying an acyl-group to the sn-2 position of the glycerol backbone. Next, magnesium-dependent phosphatidate phosphatase catalyzes the conversion of phosphatidic acid into diacylglycerol. Last, the enzyme diacylglycerol O-acyltransferase synthesizes triacylglycerol from diacylglycerol and a fatty acyl-CoA.